One subsystem of R_intestinalis_L182 (cumbof/muODE), a genome-scale metabolic model of an organism or community that the file does not name: 5 reactions and 4 genes.

1. glutamine racemase, EC 5.1.1.10, 5.1.1.1
   L-Glutamine <=> D-Glutamine  (cytosol)
   Genes: LR027880_1_1466 or LR027880_1_1725 or LR027880_1_1945 or LR027880_1_2646

2. serine racemase, EC 5.1.1.10, 5.1.1.1
   L-Serine <=> D-Serine  (cytosol)
   Genes: LR027880_1_1466 or LR027880_1_1725 or LR027880_1_1945 or LR027880_1_2646

3. ornithine racemase, EC 5.1.1.10, 5.1.1.1
   Ornithine <=> D-Ornithine  (cytosol)
   Genes: LR027880_1_1466 or LR027880_1_1725 or LR027880_1_1945 or LR027880_1_2646

4. 2-Amino-3-mercaptopropionic acid racemase, EC 5.1.1.10, 5.1.1.1
   L-Cysteine <=> D-Cysteine  (cytosol)
   Genes: LR027880_1_1466 or LR027880_1_1725 or LR027880_1_1945 or LR027880_1_2646

5. amino-acid racemase, EC 5.1.1.10, 5.1.1.1
   L-Amino acid <=> D-Amino acid  (cytosol)
   Genes: LR027880_1_1466 or LR027880_1_1725 or LR027880_1_1945 or LR027880_1_2646

Genes: LR027880_1_1466, LR027880_1_1725, LR027880_1_1945, LR027880_1_2646

Subsystem: PWY-8140